Phenylalanine, tyrosine and tryptophan biosynthesis in an organism or community that the file does not name
Subsystem of Model Exported from COBRA Toolbox (emilpaulitz/PCM), a genome-scale metabolic model of an organism or community that the file does not name. It holds 16 reactions and 19 genes.

1. L-arogenate:NADP+ oxidoreductase, EC 1.3.1.78
   NADP+ + Arogenate -> NADPH + CO2, carbon dioxide + L-Tyrosine  (chloroplast)
   Genes: ATAre_2_1G24380

2. prephenate hydro-lyase (decarboxylating; phenylpyruvate-forming), EC 4.2.1.91, 4.2.1.51
   H+, proton + Prephenate <-> H2O, water + CO2, carbon dioxide + Phenylpyruvate  (chloroplast)
   Genes: ATAre_2_1G17040 or ATAre_2_2G27000 or ATAre_2_3G16870 or ATAre_2_5G29260

3. chorismate pyruvate-lyase (amino-accepting; anthranilate-forming), EC 4.1.3.27
   Ammonia + Chorismate <-> H2O, water + Pyruvate + H+, proton + Anthranilate  (chloroplast)
   Genes: ATAre_2_5G56100

4. (1S,2R)-1-C-(indol-3-yl)glycerol 3-phosphate D-glyceraldehyde-3-phosphate-lyase, EC 4.2.1.20, 4.1.2.8
   Indoleglycerol phosphate <-> 2 H+, proton + Glyceraldehyde 3-phosphate + Indole  (chloroplast)
   Genes: (ATAre_2_3G49800 and (ATAre_2_4G33940 or ATAre_2_5G53070)) or (ATAre_2_3G49800 and (ATAre_2_4G33940 or ATAre_2_5G53070))

5. N-(5-Phospho-beta-D-ribosyl)anthranilate ketol-isomerase, EC 5.3.1.24
   3 H+, proton + N-(5-Phospho-D-ribosyl)anthranilate -> 1-(2-Carboxyphenylamino)-1-deoxy-D-ribulose 5-phosphate  (chloroplast)
   Genes: ATAre_2_1G36060 or ATAre_2_5G14350

6. 1-(2-Carboxyphenylamino)-1-deoxy-D-ribulose-5-phosphate carboxy-lyase(cyclizing), EC 4.1.1.48
   1-(2-Carboxyphenylamino)-1-deoxy-D-ribulose 5-phosphate -> H2O, water + CO2, carbon dioxide + Indoleglycerol phosphate  (chloroplast)

7. L-serine hydro-lyase [adding 1-C-(indol-3-yl)glycerol 3-phosphate; L-tryptophan and glyceraldehyde-3-phosphate-forming], EC 4.2.1.20
   Serine + Indoleglycerol phosphate -> H2O, water + L-Tryptophan + 2 H+, proton + Glyceraldehyde 3-phosphate  (chloroplast)
   Genes: (ATAre_2_3G49800 and (ATAre_2_4G33940 or ATAre_2_5G53070)) or (ATAre_2_3G49800 and (ATAre_2_4G33940 or ATAre_2_5G53070))

8. AGN dehydratase, EC 4.2.1.91
   H+, proton + Arogenate -> H2O, water + CO2, carbon dioxide + Phenylalanine  (chloroplast)
   Genes: ATAre_2_1G17040 or ATAre_2_2G27000 or ATAre_2_3G16870 or ATAre_2_5G29260

9. L-Phenylalanine:2-oxoglutarate aminotransferase, EC 2.6.1.1, 2.6.1.9
   alpha-Ketoglutarate, 2-Oxoglutarate + Phenylalanine <-> Glutamate + Phenylpyruvate  (chloroplast)
   Genes: ATAre_2_2G21970 or ATAre_2_4G38760

10. L-arogenate:2-oxoglutarate aminotransferase, EC 2.6.1.79
   alpha-Ketoglutarate, 2-Oxoglutarate + Arogenate <-> Glutamate + Prephenate  (chloroplast)
   Genes: ATAre_2_2G21970

11. Chorismate pyruvatemutase, EC 5.4.99.5
   Chorismate <-> Prephenate  (chloroplast)
   Genes: ATAre_2_3G38250

12. prephenate:NADP+ oxidoreductase(decarboxylating), EC 1.3.1.13
   NADP+ + H+, proton + Prephenate -> NADPH + CO2, carbon dioxide + 3-(4-Hydroxyphenyl)pyruvate  (chloroplast)
   Note: Imported from aragem model, gpr from Uniprot

13. L-arogenate:2-oxoglutarate aminotransferase, EC 2.6.1.57, 2.6.1.78
   Oxaloacetate + Arogenate <-> Aspartate + Prephenate  (chloroplast)
   Genes: At2g22250
   Note: Imported from aragem model, gpr from Uniprot

14. L-serine hydro-lyase (adding indole; L-tryptophan-forming), EC 4.2.1.20
   Serine + Indole -> H2O, water + L-Tryptophan  (chloroplast)
   Genes: (ATAre_2_3G49800 and (ATAre_2_4G33940 or ATAre_2_5G53070)) or (ATAre_2_3G49800 and (ATAre_2_4G33940 or ATAre_2_5G53070))

15. N-(5-Phospho-D-ribosyl)anthranilate:pyrophosphate phosphoribosyl-transferase, EC 2.4.2.18
   Diphosphate, Pyrophosphate + N-(5-Phospho-D-ribosyl)anthranilate <-> Anthranilate + 5-Phosphoribosyl 1-pyrophosphate  (chloroplast)
   Genes: ATAre_2_5G25490

16. Chorismate pyruvate-lyase (amino-accepting), EC 4.1.3.27
   Glutamine + Chorismate -> Pyruvate + Glutamate + H+, proton + Anthranilate  (chloroplast)
   Genes: (ATAre_2_5G56100 and ATAre_2_2G28700 and At3g55870 and ATAre_2_5G56100) or (ATAre_2_5G56100 and ATAre_2_2G28700 and At3g55870 and ATAre_2_5G56100) or (ATAre_2_5G56100 and ATAre_2_2G28700 and At3g55870 and ATAre_2_5G56100) or (ATAre_2_5G56100 and ATAre_2_2G28700 and ATAre_2_5G14480 and ATAre_2_5G56100) or (ATAre_2_5G56100 and ATAre_2_2G28700 and ATAre_2_5G14480 and ATAre_2_5G56100) or (ATAre_2_5G56100 and ATAre_2_2G28700 and ATAre_2_5G14480 and ATAre_2_5G56100)
   Note: GPR curated from Uniprot stating that this enzyme is aheterotetramer, and a phylogenetic tree from an MSA of allgenes from KEGG associated to this reaction to find out whichof the genes not manually curated in Uniprot is an isoform ofwhich manually curated subunit.

Genes: ATAre_2_3G49800, ATAre_2_4G33940, ATAre_2_5G53070, ATAre_2_2G21970, ATAre_2_4G38760, ATAre_2_1G24380, ATAre_2_5G56100, ATAre_2_2G28700, At3g55870, ATAre_2_5G14480, ATAre_2_5G25490, ATAre_2_1G17040, ATAre_2_2G27000, ATAre_2_3G16870, ATAre_2_5G29260, ATAre_2_3G38250, ATAre_2_1G36060, ATAre_2_5G14350, At2g22250